Organism: Homo sapiens
Category: Metabolite Pathway / Metabolic

Summary
A triglyceride (TG, triacylglycerol, TAG, or triacylglyceride) is an ester derived from glycerol and three fatty acids. Triglycerides are the main constituents of body fat in humans and other animals, as well as vegetable fat. They are also present in the blood to enable the bidirectional transference of adipose fat and blood glucose from the liver, and are a major component of human skin oils. (Wikipedia) De novo biosynthesis of triglycerides is also known as the phosphatidic acid pathway, and it is mainly associated with the liver and adipose tissue. All membrane-localized enzymes are coloured dark green in the image. First, dihydroxyacetone phosphate (or glycerone phosphate) from glycolysis is used by the cytosolic enzyme glycerol-3-phosphate dehydrogenase [NAD(+)] to synthesize sn-glycerol 3-phosphate. Second, the mitochondrial outer membrane enzyme glycerol-3-phosphate acyltransferase esterifies an acyl-group to the sn-1 position of sn-glycerol 3-phosphate to form 1-acyl-sn-glycerol 3-phosphate (lysophosphatidic acid or LPA). The next three steps are localized to the endoplasmic reticulum membrane. The enzyme 1-acyl-sn-glycerol-3-phosphate acyltransferase converts LPA into phosphatidic acid (1,2-diacyl-sn-glycerol 3-phosphate) by esterifying an acyl-group to the sn-2 position of the glycerol backbone. Next, magnesium-dependent phosphatidate phosphatase catalyzes the conversion of phosphatidic acid into diacylglycerol. Last, the enzyme diacylglycerol O-acyltransferase synthesizes triacylglycerol from diacylglycerol and a fatty acyl-CoA.

Reactions and transport
1. NADH + Dihydroxyacetone phosphate + Hydrogen Ion => NAD + Glycerol 3-phosphate; catalysed by Glycerol-3-phosphate dehydrogenase [NAD(+)], cytoplasmic (GPD1)
2. Eicosanoyl-CoA + Glycerol 3-phosphate => Coenzyme A + LPA(20:0/0:0); catalysed by Glycerol-3-phosphate acyltransferase 1, mitochondrial (GPAM)
3. Isotetracosanoyl-CoA + LPA(20:0/0:0) => Coenzyme A + PA(20:0/i-24:0); catalysed by 1-acyl-sn-glycerol-3-phosphate acyltransferase alpha (AGPAT1)
4. Water + PA(20:0/i-24:0) => DG(20:0/i-24:0/0:0) + Phosphate; catalysed by Phosphatidate phosphatase LPIN1 (LPIN1)
5. DG(20:0/i-24:0/0:0) + Nonadecanoyl-CoA => Coenzyme A + TG(20:0/i-24:0/19:0); catalysed by Diacylglycerol O-acyltransferase 1 (DGAT1)

Linked pathways
Glycolysis via Dihydroxyacetone phosphate

Proteins
Glycerol-3-phosphate acyltransferase 1, mitochondrial (GPAM, Q9HCL2); Glycerol-3-phosphate dehydrogenase [NAD(+)], cytoplasmic (GPD1, P21695); 1-acyl-sn-glycerol-3-phosphate acyltransferase alpha (AGPAT1, Q99943); Diacylglycerol O-acyltransferase 1 (DGAT1, O75907); Phosphatidate phosphatase LPIN1 (LPIN1, Q14693)

Metabolites
Coenzyme A; DG(20:0/i-24:0/0:0); Dihydroxyacetone phosphate; Eicosanoyl-CoA; Glycerol 3-phosphate; Hydrogen Ion; Isotetracosanoyl-CoA; LPA(20:0/0:0); NAD; NADH; Nonadecanoyl-CoA; PA(20:0/i-24:0); Phosphate; TG(20:0/i-24:0/19:0); Water

References
PMID 18238778, PMID 21873652, PMID 16214399, PMID 8944226, PMID 24549054, PMID 7772607, PMID 14702039, PMID 17974005

Pathway: De Novo Triacylglycerol Biosynthesis TG(20:0/i-24:0/19:0) (SMP0034397, PW035299)